MR1 (Unsaif/metabolic_modelling_advancements): Cell Envelope Biosynthesis
Organism: Shewanella oneidensis
115 reactions and 49 genes.
The model file names no subsystems; reactions are grouped by the subsystem or pathway that their identifiers have in BiGG, VMH, KEGG or MetaCyc, so a group may be only a fragment of its pathway.

- Acetoacetyl-ACP + H+ + Nicotinamide adenine dinucleotide phosphate - reduced ⇌ (3R)-3-Hydroxyacyl-[acyl-carrier protein] + Nicotinamide adenine dinucleotide phosphate in the cytosol. 3-oxoacyl-[acyl-carrier-protein] reductase (n-C4:0) (EC 1.1.1.100), encoded by NP_717294.1 or NP_718357.1 or NP_718817.2.
- (3R)-3-Hydroxyacyl-[acyl-carrier protein] → But-2-enoyl-[acyl-carrier protein] + H2O in the cytosol. 3-hydroxyacyl-[acyl-carrier-protein] dehydratase (n-C4:0) (EC 4.2.1.58), encoded by NP_717251.1 or NP_717464.1.
- But-2-enoyl-[acyl-carrier protein] + H+ + Nicotinamide adenine dinucleotide - reduced → Butyryl-ACP (n-C4:0ACP) + Nicotinamide adenine dinucleotide in the cytosol. Enoyl-[acyl-carrier-protein] reductase (NADH) (n-C4:0) (EC 2.3.1.-), no gene assigned.
- Butyryl-ACP (n-C4:0ACP) + H+ + Malonyl-[acyl-carrier protein] → 3-Oxohexanoyl-[acyl-carrier protein] + Acyl carrier protein + CO2 in the cytosol. 3-oxoacyl-[acyl-carrier-protein] synthase (n-C6:0) (EC 2.3.1.86), encoded by NP_718355.1 or NP_718425.1 or NP_718636.2 or NP_719904.1 or NP_719907.1.
- 3-Oxohexanoyl-[acyl-carrier protein] + H+ + Nicotinamide adenine dinucleotide phosphate - reduced ⇌ (R)-3-Hydroxyhexanoyl-[acyl-carrier protein] + Nicotinamide adenine dinucleotide phosphate in the cytosol. 3-oxoacyl-[acyl-carrier-protein] reductase (n-C6:0) (EC 2.3.1.86), encoded by NP_717294.1 or NP_718357.1 or NP_718817.2.
- (R)-3-Hydroxyhexanoyl-[acyl-carrier protein] → H2O + Trans-Hex-2-enoyl-[acyl-carrier protein] in the cytosol. 3-hydroxyacyl-[acyl-carrier-protein] dehydratase (n-C6:0) (EC 4.2.1.59), encoded by NP_717251.1 or NP_717464.1.
- H+ + Nicotinamide adenine dinucleotide phosphate - reduced + Trans-Hex-2-enoyl-[acyl-carrier protein] → Hexanoyl-ACP (n-C6:0ACP) + Nicotinamide adenine dinucleotide phosphate in the cytosol. Enoyl-[acyl-carrier-protein] reductase (NADPH) (n-C6:0) (EC 2.3.1.86), no gene assigned.
- H+ + Hexanoyl-ACP (n-C6:0ACP) + Malonyl-[acyl-carrier protein] → 3-Oxooctanoyl-[acyl-carrier protein] + Acyl carrier protein + CO2 in the cytosol. 3-oxoacyl-[acyl-carrier-protein] synthase (n-C8:0) (EC 2.3.1.86), encoded by NP_718355.1 or NP_718425.1 or NP_718636.2 or NP_719904.1 or NP_719907.1.
- 3-Oxooctanoyl-[acyl-carrier protein] + H+ + Nicotinamide adenine dinucleotide phosphate - reduced ⇌ (R)-3-Hydroxyoctanoyl-[acyl-carrier protein] + Nicotinamide adenine dinucleotide phosphate in the cytosol. 3-oxoacyl-[acyl-carrier-protein] reductase (n-C8:0) (EC 2.3.1.86), encoded by NP_717294.1 or NP_718357.1 or NP_718817.2.
- (R)-3-Hydroxyoctanoyl-[acyl-carrier protein] → H2O + Trans-Oct-2-enoyl-[acyl-carrier protein] in the cytosol. 3-hydroxyacyl-[acyl-carrier-protein] dehydratase (n-C8:0) (EC 4.2.1.59), encoded by NP_717251.1 or NP_717464.1.
- H+ + Nicotinamide adenine dinucleotide - reduced + Trans-Oct-2-enoyl-[acyl-carrier protein] → Nicotinamide adenine dinucleotide + Octanoyl-ACP (n-C8:0ACP) in the cytosol. Enoyl-[acyl-carrier-protein] reductase (NADH) (n-C8:0) (EC 2.3.1.-), no gene assigned.
- H+ + Malonyl-[acyl-carrier protein] + Octanoyl-ACP (n-C8:0ACP) → 3-Oxodecanoyl-[acyl-carrier protein] + Acyl carrier protein + CO2 in the cytosol. 3-oxoacyl-[acyl-carrier-protein] synthase (n-C10:0) (EC 2.3.1.86), encoded by NP_718355.1 or NP_718425.1 or NP_718636.2 or NP_719904.1 or NP_719907.1.
- 3-Oxodecanoyl-[acyl-carrier protein] + H+ + Nicotinamide adenine dinucleotide phosphate - reduced ⇌ (R)-3-Hydroxydecanoyl-[acyl-carrier protein] + Nicotinamide adenine dinucleotide phosphate in the cytosol. 3-oxoacyl-[acyl-carrier-protein] reductase (n-C10:0) (EC 2.3.1.86), encoded by NP_717294.1 or NP_718357.1 or NP_718817.2.
- (R)-3-Hydroxydecanoyl-[acyl-carrier protein] → H2O + Trans-Dec-2-enoyl-[acyl-carrier protein] in the cytosol. 3-hydroxyacyl-[acyl-carrier-protein] dehydratase (n-C10:0) (EC 4.2.1.59), encoded by NP_717251.1 or NP_717464.1.
- Trans-Dec-2-enoyl-[acyl-carrier protein] ⇌ Cis-dec-3-enoyl-[acyl-carrier protein] (n-C10:1) in the cytosol. Trans-2-decenoyl-ACP isomerase, encoded by NP_717464.1.
- Cis-dec-3-enoyl-[acyl-carrier protein] (n-C10:1) + H+ + Malonyl-[acyl-carrier protein] → 3-oxo-cis-dodec-5-enoyl-[acyl-carrier protein] + Acyl carrier protein + CO2 in the cytosol. 3-oxoacyl-[acyl-carrier-protein] synthase (n-C12:1) (EC 2.3.1.41), encoded by NP_718425.1 or NP_718636.2 or NP_719904.1 or NP_719907.1.
- 3-oxo-cis-dodec-5-enoyl-[acyl-carrier protein] + H+ + Nicotinamide adenine dinucleotide phosphate - reduced → (R)-3-hydroxy-cis-dodec-5-enoyl-[acyl-carrier protein] + Nicotinamide adenine dinucleotide phosphate in the cytosol. 3-oxoacyl-[acyl-carrier-protein] reductase (n-C12:1) (EC 1.1.1.100), encoded by NP_717294.1 or NP_718357.1 or NP_718817.2.
- (R)-3-hydroxy-cis-dodec-5-enoyl-[acyl-carrier protein] → H2O + Trans-3-cis-5-dodecenoyl-[acyl-carrier protein] in the cytosol. 3-hydroxyacyl-[acyl-carrier-protein] dehydratase (n-C12:1) (EC 4.2.1.61), encoded by NP_717251.1 or NP_717464.1.
- H+ + Nicotinamide adenine dinucleotide phosphate - reduced + Trans-3-cis-5-dodecenoyl-[acyl-carrier protein] → Cis-dodec-5-enoyl-[acyl-carrier protein] (n-C12:1) + Nicotinamide adenine dinucleotide phosphate in the cytosol. Enoyl-[acyl-carrier-protein] reductase (NADPH) (n-C12:1) (EC 1.3.1.10), no gene assigned.
- Cis-dodec-5-enoyl-[acyl-carrier protein] (n-C12:1) + H+ + Malonyl-[acyl-carrier protein] → 3-oxo-cis-myristol-7-eoyl-[acyl-carrier protein] + Acyl carrier protein + CO2 in the cytosol. 3-oxoacyl-[acyl-carrier-protein] synthase (n-C14:1) (EC 2.3.1.41), encoded by NP_718425.1 or NP_718636.2 or NP_719904.1 or NP_719907.1.
- 3-oxo-cis-myristol-7-eoyl-[acyl-carrier protein] + H+ + Nicotinamide adenine dinucleotide phosphate - reduced → (R)-3-hydroxy-cis-myristol-7-eoyl-[acyl-carrier protein] + Nicotinamide adenine dinucleotide phosphate in the cytosol. 3-oxoacyl-[acyl-carrier-protein] reductase (n-C14:1) (EC 1.1.1.100), encoded by NP_717294.1 or NP_718357.1 or NP_718817.2.
- (R)-3-hydroxy-cis-myristol-7-eoyl-[acyl-carrier protein] → H2O + Trans-3-cis-7-myristoleoyl-[acyl-carrier protein] in the cytosol. 3-hydroxyacyl-[acyl-carrier-protein] dehydratase (n-C14:1) (EC 4.2.1.61), encoded by NP_717251.1 or NP_717464.1.
- H+ + Nicotinamide adenine dinucleotide phosphate - reduced + Trans-3-cis-7-myristoleoyl-[acyl-carrier protein] → Nicotinamide adenine dinucleotide phosphate + Cis-tetradec-7-enoyl-[acyl-carrier protein] (n-C14:1) in the cytosol. Enoyl-[acyl-carrier-protein] reductase (NADPH) (n-C14:1) (EC 1.3.1.10), no gene assigned.
- H+ + Malonyl-[acyl-carrier protein] + Cis-tetradec-7-enoyl-[acyl-carrier protein] (n-C14:1) → 3-oxo-cis-palm-9-eoyl-[acyl-carrier protein] + Acyl carrier protein + CO2 in the cytosol. 3-oxoacyl-[acyl-carrier-protein] synthase (n-C16:1) (EC 2.3.1.41), encoded by NP_718425.1 or NP_718636.2 or NP_719904.1 or NP_719907.1.
- 3-oxo-cis-palm-9-eoyl-[acyl-carrier protein] + H+ + Nicotinamide adenine dinucleotide phosphate - reduced → (R)-3-hydroxy-cis-palm-9-eoyl-[acyl-carrier protein] + Nicotinamide adenine dinucleotide phosphate in the cytosol. 3-oxoacyl-[acyl-carrier-protein] reductase (n-C16:1) (EC 1.1.1.100), encoded by NP_717294.1 or NP_718357.1 or NP_718817.2.
- (R)-3-hydroxy-cis-palm-9-eoyl-[acyl-carrier protein] → H2O + Trans-3-cis-9-palmitoleoyl-[acyl-carrier protein] in the cytosol. 3-hydroxyacyl-[acyl-carrier-protein] dehydratase (n-C16:1) (EC 4.2.1.61), encoded by NP_717251.1 or NP_717464.1.
- H+ + Nicotinamide adenine dinucleotide phosphate - reduced + Trans-3-cis-9-palmitoleoyl-[acyl-carrier protein] → Cis-hexadec-9-enoyl-[acyl-carrier protein] (n-C16:1) + Nicotinamide adenine dinucleotide phosphate in the cytosol. Enoyl-[acyl-carrier-protein] reductase (NADPH) (n-C16:1) (EC 1.3.1.10), no gene assigned.
- H+ + Cis-hexadec-9-enoyl-[acyl-carrier protein] (n-C16:1) + Malonyl-[acyl-carrier protein] → 3-oxo-cis-vacc-11-enoyl-[acyl-carrier protein] + Acyl carrier protein + CO2 in the cytosol. 3-oxoacyl-[acyl-carrier-protein] synthase (n-C18:1) (EC 2.3.1.179), encoded by NP_718355.1 or NP_718425.1 or NP_718636.2 or NP_719904.1 or NP_719907.1.
- 3-oxo-cis-vacc-11-enoyl-[acyl-carrier protein] + H+ + Nicotinamide adenine dinucleotide phosphate - reduced → (R)-3-hydroxy-cis-vacc-11-enoyl-[acyl-carrier protein] + Nicotinamide adenine dinucleotide phosphate in the cytosol. 3-oxoacyl-[acyl-carrier-protein] reductase (n-C18:1) (EC 1.1.1.100), encoded by NP_717294.1 or NP_718357.1 or NP_718817.2.
- (R)-3-hydroxy-cis-vacc-11-enoyl-[acyl-carrier protein] → H2O + Trans-3-cis-11-vacceoyl-[acyl-carrier protein] in the cytosol. 3-hydroxyacyl-[acyl-carrier-protein] dehydratase (n-C18:1) (EC 4.2.1.61), encoded by NP_717251.1 or NP_717464.1.
- H+ + Nicotinamide adenine dinucleotide phosphate - reduced + Trans-3-cis-11-vacceoyl-[acyl-carrier protein] → Nicotinamide adenine dinucleotide phosphate + Cis-octadec-11-enoyl-[acyl-carrier protein] (n-C18:1) in the cytosol. Enoyl-[acyl-carrier-protein] reductase (NADPH) (n-C18:1) (EC 1.3.1.10), no gene assigned.
- Acyl carrier protein + ATP + Tetradecanoate (n-C14:0) → AMP + Myristoyl-ACP (n-C14:0ACP) + Diphosphate in the cytosol. Acyl-[acyl-carrier-protein] synthetase (n-C14:0) (EC 6.2.1.20), encoded by NP_715836.1 or (NP_718356.1 and NP_719895.1).
- H+ + Malonyl-[acyl-carrier protein] + Myristoyl-ACP (n-C14:0ACP) → 3-Oxohexadecanoyl-[acyl-carrier protein] + Acyl carrier protein + CO2 in the cytosol. 3-oxoacyl-[acyl-carrier-protein] synthase (n-C16:0) (EC 2.3.1.86), encoded by NP_718355.1 or NP_718425.1 or NP_718636.2 or NP_719904.1 or NP_719907.1.
- 3-Oxohexadecanoyl-[acyl-carrier protein] + H+ + Nicotinamide adenine dinucleotide phosphate - reduced ⇌ R-3-hydroxypalmitoyl-[acyl-carrier protein] + Nicotinamide adenine dinucleotide phosphate in the cytosol. 3-oxoacyl-[acyl-carrier-protein] reductase (n-C16:0) (EC 2.3.1.86), encoded by NP_717294.1 or NP_718357.1 or NP_718817.2.
- R-3-hydroxypalmitoyl-[acyl-carrier protein] → H2O + Trans-Hexadec-2-enoyl-[acyl-carrier protein] in the cytosol. 3-hydroxyacyl-[acyl-carrier-protein] dehydratase (n-C16:0) (EC 4.2.1.59), encoded by NP_717251.1 or NP_717464.1.
- H+ + Nicotinamide adenine dinucleotide - reduced + Trans-Hexadec-2-enoyl-[acyl-carrier protein] → Nicotinamide adenine dinucleotide + Palmitoyl-ACP (n-C16:0ACP) in the cytosol. Enoyl-[acyl-carrier-protein] reductase (NADH) (n-C16:0) (EC 1.3.1.9), no gene assigned.
- H+ + Malonyl-[acyl-carrier protein] + Palmitoyl-ACP (n-C16:0ACP) → 3-Oxooctadecanoyl-[acyl-carrier protein] + Acyl carrier protein + CO2 in the cytosol. 3-oxoacyl-[acyl-carrier-protein] synthase (n-C18:0) (EC 2.3.1.41), encoded by NP_718355.1 or NP_718425.1 or NP_718636.2 or NP_719904.1 or NP_719907.1.
- 3-Oxooctadecanoyl-[acyl-carrier protein] + H+ + Nicotinamide adenine dinucleotide phosphate - reduced ⇌ (R)-3-Hydroxyoctadecanoyl-[acyl-carrier protein] + Nicotinamide adenine dinucleotide phosphate in the cytosol. 3-oxoacyl-[acyl-carrier-protein] reductase (n-C18:0) (EC 1.1.1.100), encoded by NP_717294.1 or NP_718357.1 or NP_718817.2.
- (R)-3-Hydroxyoctadecanoyl-[acyl-carrier protein] → H2O + Trans-octadec-2-enoyl-[acyl-carrier protein] in the cytosol. 3-hydroxyacyl-[acyl-carrier-protein] dehydratase (n-C18:0) (EC 4.2.1.61), encoded by NP_717251.1 or NP_717464.1.
- H+ + Nicotinamide adenine dinucleotide - reduced + Trans-octadec-2-enoyl-[acyl-carrier protein] → Nicotinamide adenine dinucleotide + Octadecanoyl-ACP (n-C18:0ACP) in the cytosol. Enoyl-[acyl-carrier-protein] reductase (NADH) (n-C18:0) (EC 1.3.1.9), no gene assigned.
- Acyl carrier protein + ATP + Tetradecenoate (n-C14:1) → AMP + Diphosphate + Cis-tetradec-7-enoyl-[acyl-carrier protein] (n-C14:1) in the cytosol. Acyl-[acyl-carrier-protein] synthetase  (n-C14:1) (EC 6.2.1.20), encoded by NP_715836.1 or (NP_718356.1 and NP_719895.1).
- H2O + Cis-tetradec-7-enoyl-[acyl-carrier protein] (n-C14:1) → Acyl carrier protein + H+ + Tetradecenoate (n-C14:1) in the cytosol. Fatty-acyl-ACP hydrolase (EC 3.1.2.14), encoded by NP_718678.1.
- Acyl carrier protein + ATP + Hexadecanoate (n-C16:0) → AMP + Palmitoyl-ACP (n-C16:0ACP) + Diphosphate in the cytosol. Acyl-[acyl-carrier-protein] synthetase  (n-C16:0) (EC 6.2.1.20), encoded by NP_715836.1 or (NP_718356.1 and NP_719895.1).
- H2O + Palmitoyl-ACP (n-C16:0ACP) → Acyl carrier protein + H+ + Hexadecanoate (n-C16:0) in the cytosol. Fatty-acyl-ACP hydrolase (EC 3.1.2.14), encoded by NP_718678.1.
- Acyl carrier protein + ATP + Hexadecenoate (n-C16:1) → AMP + Cis-hexadec-9-enoyl-[acyl-carrier protein] (n-C16:1) + Diphosphate in the cytosol. Acyl-[acyl-carrier-protein] synthetase  (n-C16:1), encoded by NP_715836.1 or (NP_718356.1 and NP_719895.1).
- H2O + Cis-hexadec-9-enoyl-[acyl-carrier protein] (n-C16:1) → Acyl carrier protein + H+ + Hexadecenoate (n-C16:1) in the cytosol. Fatty-acyl-ACP hydrolase (EC 3.1.2.14), encoded by NP_718678.1.
- Acyl carrier protein + ATP + Octadecenoate (n-C18:1) → AMP + Cis-octadec-11-enoyl-[acyl-carrier protein] (n-C18:1) + Diphosphate in the cytosol. Acyl-[acyl-carrier-protein] synthetase  (n-C18:1), encoded by NP_715836.1 or (NP_718356.1 and NP_719895.1).
- Acyl carrier protein + ATP + Octadecanoate (n-C18:0) → AMP + Octadecanoyl-ACP (n-C18:0ACP) + Diphosphate in the cytosol. Acyl-[acyl-carrier-protein] synthetase  (n-C18:0) (EC 6.2.1.20), encoded by NP_715836.1 or (NP_718356.1 and NP_719895.1).
- Acyl carrier protein + ATP + Dodecanoate (n-C12:0) → AMP + Dodecanoyl-ACP (n-C12:0ACP) + Diphosphate in the cytosol. Acyl-[acyl-carrier-protein] synthetase  (n-C12:0) (EC 6.2.1.), encoded by NP_715836.1 or (NP_718356.1 and NP_719895.1).
- Dodecanoyl-ACP (n-C12:0ACP) + H+ + Malonyl-[acyl-carrier protein] → 3-Oxotetradecanoyl-[acyl-carrier protein] + Acyl carrier protein + CO2 in the cytosol. 3-oxoacyl-[acyl-carrier-protein] synthase (n-C14:0) (EC 2.3.1.86), encoded by NP_718355.1 or NP_718425.1 or NP_718636.2 or NP_719904.1 or NP_719907.1.
- 3-Oxotetradecanoyl-[acyl-carrier protein] + H+ + Nicotinamide adenine dinucleotide phosphate - reduced ⇌ (R)-3-Hydroxytetradecanoyl-[acyl-carrier protein] + Nicotinamide adenine dinucleotide phosphate in the cytosol. 3-oxoacyl-[acyl-carrier-protein] reductase (n-C14:0) (EC 2.3.1.86), encoded by NP_717294.1 or NP_718357.1 or NP_718817.2.
- (R)-3-Hydroxytetradecanoyl-[acyl-carrier protein] → H2O + Trans-Tetradec-2-enoyl-[acyl-carrier protein] in the cytosol. 3-hydroxyacyl-[acyl-carrier-protein] dehydratase (n-C14:0) (EC 4.2.1.59), encoded by NP_717251.1 or NP_717464.1.
- H+ + Nicotinamide adenine dinucleotide phosphate - reduced + Trans-Tetradec-2-enoyl-[acyl-carrier protein] → Myristoyl-ACP (n-C14:0ACP) + Nicotinamide adenine dinucleotide phosphate in the cytosol. Enoyl-[acyl-carrier-protein] reductase (NADPH) (n-C14:0) (EC 2.3.1.86), no gene assigned.
- H2O + Myristoyl-ACP (n-C14:0ACP) → Acyl carrier protein + H+ + Tetradecanoate (n-C14:0) in the cytosol. Fatty-acyl-ACP hydrolase (EC 3.1.2.14), encoded by NP_718678.1.
- Acyl carrier protein + ATP + Decanoate (n-C10:0) → AMP + Decanoyl-ACP (n-C10:0ACP) + Diphosphate in the cytosol. Acyl-[acyl-carrier-protein] synthetase  (n-C10:0) (EC 6.2.1.20), encoded by NP_715836.1 or (NP_718356.1 and NP_719895.1).
- Decanoyl-ACP (n-C10:0ACP) + H+ + Malonyl-[acyl-carrier protein] → 3-Oxododecanoyl-[acyl-carrier protein] + Acyl carrier protein + CO2 in the cytosol. 3-oxoacyl-[acyl-carrier-protein] synthase (n-C12:0) (EC 2.3.1.86), encoded by NP_718355.1 or NP_718425.1 or NP_718636.2 or NP_719904.1 or NP_719907.1.
- 3-Oxododecanoyl-[acyl-carrier protein] + H+ + Nicotinamide adenine dinucleotide phosphate - reduced ⇌ (R)-3-Hydroxydodecanoyl-[acyl-carrier protein] + Nicotinamide adenine dinucleotide phosphate in the cytosol. 3-oxoacyl-[acyl-carrier-protein] reductase (n-C12:0) (EC 2.3.1.86), encoded by NP_717294.1 or NP_718357.1 or NP_718817.2.
- (R)-3-Hydroxydodecanoyl-[acyl-carrier protein] → H2O + Trans-Dodec-2-enoyl-[acyl-carrier protein] in the cytosol. 3-hydroxyacyl-[acyl-carrier-protein] dehydratase (n-C12:0) (EC 4.2.1.59), encoded by NP_717251.1 or NP_717464.1.
- H+ + Nicotinamide adenine dinucleotide phosphate - reduced + Trans-Dodec-2-enoyl-[acyl-carrier protein] → Dodecanoyl-ACP (n-C12:0ACP) + Nicotinamide adenine dinucleotide phosphate in the cytosol. Enoyl-[acyl-carrier-protein] reductase (NADPH) (n-C12:0) (EC 2.3.1.86), no gene assigned.
- Dodecanoyl-ACP (n-C12:0ACP) + H2O → Acyl carrier protein + Dodecanoate (n-C12:0) + H+ in the cytosol. Fatty-acyl-ACP hydrolase (EC 3.1.2.21), encoded by NP_718678.1.
- Acyl carrier protein + ATP + Octanoate (n-C8:0) → AMP + Octanoyl-ACP (n-C8:0ACP) + Diphosphate in the cytosol. Acyl-[acyl-carrier-protein] synthetase  (n-C8:0) (EC 6.2.1.), encoded by NP_715836.1 or (NP_718356.1 and NP_719895.1).
- H2O + Octanoyl-ACP (n-C8:0ACP) → Acyl carrier protein + H+ + Octanoate (n-C8:0) in the cytosol. Fatty-acyl-ACP hydrolase (EC 3.1.2.21), encoded by NP_718678.1.
- Decanoyl-ACP (n-C10:0ACP) + H2O → Acyl carrier protein + Decanoate (n-C10:0) + H+ in the cytosol. Fatty-acyl-ACP hydrolase (EC 3.1.2.21), encoded by NP_718678.1.
- But-2-enoyl-[acyl-carrier protein] + H+ + Nicotinamide adenine dinucleotide phosphate - reduced → Butyryl-ACP (n-C4:0ACP) + Nicotinamide adenine dinucleotide phosphate in the cytosol. Enoyl-[acyl-carrier-protein] reductase (NADPH) (n-C4:0) (EC 2.3.1.86), no gene assigned.
- 2 D-Alanine + ATP ⇌ ADP + D-Alanyl-D-alanine + H+ + Phosphate in the cytosol. D-alanine-D-alanine ligase (reversible) (EC 6.3.2.4), encoded by NP_717814.1.
- D-Alanyl-D-alanine + ATP + UDP-N-acetylmuramoyl-L-alanyl-D-gamma-glutamyl-meso-2,6-diaminopimelate → ADP + H+ + Phosphate + UDP-N-acetylmuramoyl-L-alanyl-D-glutamyl-meso-2,6-diaminopimeloyl-D-alanyl-D-alanine in the cytosol. UDP-N-acetylmuramoyl-L-alanyl-D-glutamyl-meso-2,6-diaminopimeloyl-D-alanyl-D-alanine synthetase (EC 6.3.2.10), encoded by NP_719751.1.
- Undecaprenyl phosphate + UDP-N-acetylmuramoyl-L-alanyl-D-glutamyl-meso-2,6-diaminopimeloyl-D-alanyl-D-alanine → Undecaprenyl-diphospho-N-acetylmuramoyl-L-alanyl-D-glutamyl-meso-2,6-diaminopimeloyl-D-alanyl-D-alanine + UMP in the cytosol. Phospho-N-acetylmuramoyl-pentapeptide-transferase (meso-2,6-diaminopimelate) (EC 2.7.8.13), encoded by NP_719750.1.
- UDP-N-acetyl-D-glucosamine + Undecaprenyl-diphospho-N-acetylmuramoyl-L-alanyl-D-glutamyl-meso-2,6-diaminopimeloyl-D-alanyl-D-alanine → H+ + Undecaprenyl-diphospho-N-acetylmuramoyl-(N-acetylglucosamine)-L-ala-D-glu-meso-2,6-diaminopimeloyl-D-ala-D-ala + UDP in the cytosol. UDP-N-acetylglucosamine-N-acetylmuramyl-(pentapeptide)pyrophosphoryl-undecaprenol N-acetylglucosamine transferase (EC 2.4.1.227), encoded by NP_719747.1.
- Ethanolamine → Acetaldehyde + Ammonium in the cytosol. Ethanolamine ammonia-lyase (EC 4.3.1.7), no gene assigned.
- ATP [cytosol] + Coenzyme A [cytosol] + Decanoate (n-C10:0) [periplasm] + H+ [periplasm] → AMP [cytosol] + Decanoyl-CoA (n-C10:0CoA) [cytosol] + H+ [cytosol] + Diphosphate [cytosol]. Fatty-acid-CoA ligase (decanoate transport via vectoral Co-A coupling), encoded by NP_717578.1 or NP_718167.1 or NP_719205.1.
- Decanoyl-CoA (n-C10:0CoA) + H2O → Coenzyme A + Decanoate (n-C10:0) + H+ in the cytosol. Fatty-acid-CoA thioesterase (decanoate) (EC 3.1.2.2), encoded by NP_717519.1.
- ATP [cytosol] + Coenzyme A [cytosol] + Dodecanoate (n-C12:0) [periplasm] + H+ [periplasm] → AMP [cytosol] + Dodecanoyl-CoA (n-C12:0CoA) [cytosol] + H+ [cytosol] + Diphosphate [cytosol]. Fatty-acid-CoA ligase (dodecanoate transport via vectoral Co-A coupling), encoded by NP_717578.1 or NP_718167.1 or NP_719205.1.
- Dodecanoyl-CoA (n-C12:0CoA) + H2O → Coenzyme A + Dodecanoate (n-C12:0) + H+ in the cytosol. Fatty-acid-CoA thioesterase (dodecanoate) (EC 3.1.2.2), encoded by NP_717519.1.
- ATP [cytosol] + Coenzyme A [cytosol] + H+ [periplasm] + Tetradecanoate (n-C14:0) [periplasm] → AMP [cytosol] + H+ [cytosol] + Diphosphate [cytosol] + Tetradecanoyl-CoA (n-C14:0CoA) [cytosol]. Fatty-acid-CoA ligase (tetradecanoate transport via vectoral Co-A coupling), encoded by NP_717578.1 or NP_718167.1 or NP_719205.1.
- H2O + Tetradecanoyl-CoA (n-C14:0CoA) → Coenzyme A + H+ + Tetradecanoate (n-C14:0) in the cytosol. Fatty-acid-CoA thioesterase (tetradecanoate) (EC 3.1.2.2), encoded by NP_717519.1 or NP_718353.1.
- ATP [cytosol] + Coenzyme A [cytosol] + H+ [periplasm] + Tetradecenoate (n-C14:1) [periplasm] → AMP [cytosol] + H+ [cytosol] + Diphosphate [cytosol] + Tetradecenoyl-CoA (n-C14:1CoA) [cytosol]. Fatty-acid-CoA ligase (tetradecenoate transport via vectoral Co-A coupling), encoded by NP_717578.1 or NP_718167.1.
- H2O + Tetradecenoyl-CoA (n-C14:1CoA) → Coenzyme A + H+ + Tetradecenoate (n-C14:1) in the cytosol. Fatty-acid-CoA thioesterase (tetradecenoate), encoded by NP_717519.1.
- ATP [cytosol] + Coenzyme A [cytosol] + H+ [periplasm] + Hexadecanoate (n-C16:0) [periplasm] → AMP [cytosol] + H+ [cytosol] + Palmitoyl-CoA (n-C16:0CoA) [cytosol] + Diphosphate [cytosol]. Fatty-acid-CoA ligase (hexadecanoate transport via vectoral Co-A coupling), encoded by NP_717578.1 or NP_718167.1 or NP_719205.1.
- H2O + Palmitoyl-CoA (n-C16:0CoA) → Coenzyme A + H+ + Hexadecanoate (n-C16:0) in the cytosol. Fatty-acid-CoA thioesterase (hexadecanoate) (EC 3.1.2.22), encoded by NP_717519.1 or NP_718353.1.
- ATP [cytosol] + Coenzyme A [cytosol] + H+ [periplasm] + Hexadecenoate (n-C16:1) [periplasm] → AMP [cytosol] + H+ [cytosol] + Hexadecenoyl-CoA (n-C16:1CoA) [cytosol] + Diphosphate [cytosol]. Fatty-acid-CoA ligase (hexadecenoate transport via vectoral Co-A coupling), encoded by NP_717578.1 or NP_718167.1.
- H2O + Hexadecenoyl-CoA (n-C16:1CoA) → Coenzyme A + H+ + Hexadecenoate (n-C16:1) in the cytosol. Fatty-acid-CoA thioesterase (hexadecenoate), encoded by NP_717519.1 or NP_718353.1.
- ATP [cytosol] + Coenzyme A [cytosol] + H+ [periplasm] + Octadecanoate (n-C18:0) [periplasm] → AMP [cytosol] + H+ [cytosol] + Diphosphate [cytosol] + Stearoyl-CoA (n-C18:0CoA) [cytosol]. Fatty-acid-CoA ligase (octadecanoate transport via vectoral Co-A coupling), encoded by NP_717578.1 or NP_718167.1.
- H2O + Stearoyl-CoA (n-C18:0CoA) → Coenzyme A + H+ + Octadecanoate (n-C18:0) in the cytosol. Fatty-acid-CoA thioesterase (octadecanoate) (EC 3.1.2.2), encoded by NP_717519.1.
- ATP [cytosol] + Coenzyme A [cytosol] + H+ [periplasm] + Octadecenoate (n-C18:1) [periplasm] → AMP [cytosol] + H+ [cytosol] + Octadecenoyl-CoA (n-C18:1CoA) [cytosol] + Diphosphate [cytosol]. Fatty-acid-CoA ligase (octadecenoate transport via vectoral Co-A coupling), encoded by NP_717578.1 or NP_718167.1.
- H2O + Octadecenoyl-CoA (n-C18:1CoA) → Coenzyme A + H+ + Octadecenoate (n-C18:1) in the cytosol. Fatty-acid-CoA thioesterase (octadecenoate), encoded by NP_717519.1.
- ATP [cytosol] + Coenzyme A [cytosol] + H+ [periplasm] + Hexanoate (n-C6:0) [periplasm] → AMP [cytosol] + H+ [cytosol] + Hexanoyl-CoA (n-C6:0CoA) [cytosol] + Diphosphate [cytosol]. Fatty-acid-CoA ligase (hexanoate transport via vectoral Co-A coupling), encoded by NP_717578.1 or NP_718167.1 or NP_719205.1.
- H2O + Hexanoyl-CoA (n-C6:0CoA) → Coenzyme A + H+ + Hexanoate (n-C6:0) in the cytosol. Fatty-acid-CoA thioesterase (hexanoate), encoded by NP_717519.1.
- ATP [cytosol] + Coenzyme A [cytosol] + H+ [periplasm] + Octanoate (n-C8:0) [periplasm] → AMP [cytosol] + H+ [cytosol] + Octanoyl-CoA (n-C8:0CoA) [cytosol] + Diphosphate [cytosol]. Fatty-acid-CoA ligase (octanoate transport via vectoral Co-A coupling), encoded by NP_717578.1 or NP_718167.1 or NP_719205.1.
- H2O + Octanoyl-CoA (n-C8:0CoA) → Coenzyme A + H+ + Octanoate (n-C8:0) in the cytosol. Fatty-acid-CoA thioesterase (octanoate), encoded by NP_717519.1.
- Acetyl-CoA + D-Glucosamine 1-phosphate → N-Acetyl-D-glucosamine 1-phosphate + Coenzyme A + H+ in the cytosol. Glucosamine-1-phosphate N-acetyltransferase (EC 2.3.1.157), encoded by NP_720261.1.
- N-Acetyl-D-glucosamine 1-phosphate + H+ + UTP → Diphosphate + UDP-N-acetyl-D-glucosamine in the cytosol. UDP-N-acetylglucosamine diphosphorylase (EC 2.7.7.23), encoded by NP_720261.1.
- Phosphoenolpyruvate + UDP-N-acetyl-D-glucosamine → Phosphate + UDP-N-acetyl-3-O-(1-carboxyvinyl)-D-glucosamine in the cytosol. UDP-N-acetylglucosamine 1-carboxyvinyltransferase (EC 2.5.1.7), encoded by NP_719478.1.
- H+ + Nicotinamide adenine dinucleotide phosphate - reduced + UDP-N-acetyl-3-O-(1-carboxyvinyl)-D-glucosamine → Nicotinamide adenine dinucleotide phosphate + UDP-N-acetylmuramate in the cytosol. UDP-N-acetylenolpyruvoylglucosamine reductase (EC 1.3.1.98), encoded by NP_715853.1.
- L-Alanine + ATP + UDP-N-acetylmuramate → ADP + H+ + Phosphate + UDP-N-acetylmuramoyl-L-alanine in the cytosol. UDP-N-acetylmuramoyl-L-alanine synthetase (EC 6.3.2.8), encoded by NP_719746.1.
- ATP + D-Glutamate + UDP-N-acetylmuramoyl-L-alanine → ADP + H+ + Phosphate + UDP-N-acetylmuramoyl-L-alanyl-D-glutamate in the cytosol. UDP-N-acetylmuramoyl-L-alanyl-D-glutamate synthetase (EC 6.3.2.9), encoded by NP_719749.1.
- Meso-2,6-Diaminoheptanedioate + ATP + UDP-N-acetylmuramoyl-L-alanyl-D-glutamate → ADP + H+ + Phosphate + UDP-N-acetylmuramoyl-L-alanyl-D-gamma-glutamyl-meso-2,6-diaminopimelate in the cytosol. UDP-N-acetylmuramoyl-L-alanyl-D-glutamyl-meso-2,6-diaminopimelate synthetase (EC 6.3.2.13), encoded by NP_719752.2.
- DTTP + D-Glucose 1-phosphate + H+ → DTDPglucose + Diphosphate in the cytosol. Glucose-1-phosphate thymidylyltransferase (EC 2.7.7.24), encoded by NP_718742.1.
- DTDPglucose → DTDP-4-dehydro-6-deoxy-D-glucose + H2O in the cytosol. DTDPglucose 4,6-dehydratase (EC 4.2.1.46), encoded by NP_718723.1 or NP_718744.1 or NP_718825.1.
- DTDP-4-dehydro-6-deoxy-D-glucose → DTDP-4-dehydro-6-deoxy-L-mannose in the cytosol. DTDP-4-dehydrorhamnose 3,5-epimerase (EC 5.1.3.13), encoded by NP_718716.1.
- DTDP-4-dehydro-6-deoxy-L-mannose + H+ + Nicotinamide adenine dinucleotide phosphate - reduced → DTDP-L-rhamnose + Nicotinamide adenine dinucleotide phosphate in the cytosol. DTDP-4-dehydrorhamnose reductase (EC 1.1.1.133), encoded by NP_717264.1.
- D-Glucose 1-phosphate + H+ + UTP → Diphosphate + UDPglucose in the cytosol. UTP-glucose-1-phosphate uridylyltransferase (irreversible) (EC 2.7.7.9), encoded by NP_717276.1.
- H2O + 2 Nicotinamide adenine dinucleotide + UDPglucose → 3 H+ + 2 Nicotinamide adenine dinucleotide - reduced + UDP-D-glucuronate in the cytosol. UDPglucose 6-dehydrogenase (EC 1.1.1.22), encoded by NP_720203.1.
- D-Fructose 6-phosphate + L-Glutamine → D-Glucosamine 6-phosphate + L-Glutamate in the cytosol. Glutamine-fructose-6-phosphate transaminase (EC 2.6.1.16), encoded by NP_719053.1 or NP_720257.1.
- D-Glucosamine 1-phosphate ⇌ D-Glucosamine 6-phosphate in the cytosol. Phosphoglucosamine mutase (EC 5.4.2.10), encoded by NP_716824.1 or NP_717926.1.
- D-Glutamate ⇌ L-Glutamate in the cytosol. Glutamate racemase (EC 5.1.1.3), encoded by NP_715848.3.
- H2O + 1D-myo-Inositol 1-phosphate → Myo-Inositol + Phosphate in the cytosol. Myo-inositol 1-phosphatase (EC 3.1.3.25), encoded by NP_717856.1.
- H2O + 0.02 Phosphatidylglycerol (Ecoli) → H+ + 0.36 Hexadecanoate (n-C16:0) + 0.07 Hexadecenoate (n-C16:1) + 0.5 Octadecenoate (n-C18:1) + 0.02 Tetradecanoate (n-C14:0) + 0.05 Tetradecenoate (n-C14:1) + 0.02 Acyl-glycerophosphoglycerol (E.coli) in the cytosol. Phospholipase A (phosphatidylglycerol), no gene assigned.
- H2O + 0.02 Acyl-glycerophosphoglycerol (E.coli) → Glycerophosphoglycerol + H+ + 0.36 Hexadecanoate (n-C16:0) + 0.07 Hexadecenoate (n-C16:1) + 0.5 Octadecenoate (n-C18:1) + 0.02 Tetradecanoate (n-C14:0) + 0.05 Tetradecenoate (n-C14:1) in the cytosol. Lysophospholipase L (acyl-glycerophosphoglycerol), encoded by NP_720249.1.
- H2O + 0.02 Phosphatidylethanolamine (ecoli) → H+ + 0.36 Hexadecanoate (n-C16:0) + 0.07 Hexadecenoate (n-C16:1) + 0.5 Octadecenoate (n-C18:1) + 0.02 Tetradecanoate (n-C14:0) + 0.05 Tetradecenoate (n-C14:1) + 0.02 Acyl-glycerophosphoethanolamine (E.coli) in the cytosol. Phosphlipase A (phosphatidylethanolamine), no gene assigned.
- H2O + 0.02 Acyl-glycerophosphoethanolamine (E.coli) → Sn-Glycero-3-phosphoethanolamine + H+ + 0.36 Hexadecanoate (n-C16:0) + 0.07 Hexadecenoate (n-C16:1) + 0.5 Octadecenoate (n-C18:1) + 0.02 Tetradecanoate (n-C14:0) + 0.05 Tetradecenoate (n-C14:1) in the cytosol. Lysophospholipase L (acyl-glycerophosphoethanolamine), encoded by NP_720249.1.
- H2O + Undecaprenyl diphosphate → H+ + Phosphate + Undecaprenyl phosphate in the cytosol. Undecaprenyl-diphosphatase, encoded by NP_716915.1 or NP_719799.1 or NP_719859.1.
- Undecaprenyl phosphate + Uridine 5''-diphospho-{beta}-4-deoxy-4-amino-L-arabinose → Undecaprenyl phosphate-4-amino-4-deoxy-L-arabinose + UDP in the cytosol. Undecaprenyl phosphate 4-amino-4-deoxy L-arabinose synthase, encoded by NP_720204.1.
- H2O + Undecaprenyl diphosphate → H+ + Phosphate + Undecaprenyl phosphate in the extracellular space. Undecaprenyl-diphosphatase (periplasm), encoded by NP_716915.1.
- GDP-D-mannose + H2O → GMP + 2 H+ + D-Mannose 1-phosphate in the cytosol. GDP-mannose phyrophosphatase (EC 3.6.1.21), no gene assigned.
- GDP + H+ + D-Mannose 1-phosphate → GDP-D-mannose + Phosphate in the cytosol. Mannose-1-phosphate guanylyltransferase (GDP) (EC 2.7.7.22), encoded by NP_719176.1.